One subsystem of AGORA2 Cutibacterium acnes HL027PA2, a genome-scale metabolic model of Cutibacterium acnes HL027PA2, version 2.01: 20 reactions and 49 genes.

- D-Allose + ATP <=> ADP + D-Allose 6-phosphate + H+ in the cytosol. ATP:D-allose 6-phosphotransferase, encoded by WP_002520522.1.
- beta-D-Fructose 2-phosphate + H2O <=> D-Fructose + H+ + phosphate in the cytosol. D-Fructose 2-phosphate phosphatase, encoded by WP_032497236.1.
- ATP + D-Fructose => ADP + D-Fructose 6-phosphate + H+ in the cytosol. Hexokinase (D-Fructose:ATP) (EC 2.7.1.1, 2.7.1.4), no gene assigned.
- ADP + D-Fructose 6-phosphate <=> AMP + D-Fructose 1,6-bisphosphate + H+ in the cytosol. ADP:D-fructose-6-phosphate 1-phosphotransferase, encoded by HMPREF9610_RS02570 or HMPREF9610_RS09370 or WP_002516803.1 or WP_002515739.1.
- D-Mannose 6-phosphate <=> D-Fructose 6-phosphate in the cytosol. Mannose-6-Phosphate Isomerase (EC 5.3.1.8), encoded by (HMPREF9610_RS05395 or HMPREF9610_RS00530 or HMPREF9610_RS02615) or (WP_002539851.1 or WP_002515893.1).
- ATP + D-Fructose => ADP + D-Fructose 1-phosphate + H+ in the cytosol. Ketohexokinase (EC 2.7.1.3), encoded by HMPREF9610_RS03345.
- D-Fructose 1-phosphate <=> Dihydroxyacetone phosphate + D-Glyceraldehyde in the cytosol. D-Fructose 1-Phosphate D-Glyceraldehyde-3-Phosphate-Lyase (EC 4.1.2.13), encoded by HMPREF9610_RS05155.
- ATP + D-Glyceraldehyde => ADP + Glyceraldehyde 3-phosphate + H+ in the cytosol. Triokinase (EC 2.7.1.28), encoded by HMPREF9610_RS11955 or HMPREF9610_RS02450 or HMPREF9610_RS0111050 or HMPREF9610_RS0111070 or HMPREF9610_RS07700 or WP_073842130.1 or HMPREF9610_RS10985 or HMPREF9610_RS12865 or HMPREF9610_RS02890 or HMPREF9610_RS0111105 or HMPREF9610_RS01470 or HMPREF9610_RS10730 or HMPREF9610_RS08000 or HMPREF9610_RS07655 or HMPREF9610_RS12735 or HMPREF9610_RS08820 or HMPREF9610_RS11895 or HMPREF9610_RS07710.
- D-glucose <=> D-Fructose in the cytosol. xylose isomerase (EC 5.3.1.5), encoded by WP_002516362.1 or HMPREF9610_RS05645.
- ATP + Erythritol <=> ADP + D-Erythritol 4-phosphate in the cytosol. ATP:erythritol 4-phosphotransferase, encoded by HMPREF9610_RS02865 or WP_002515920.1.
- beta-D-fructofuranose 2,6-bisphosphate(4-) + H2O => D-Fructose 6-phosphate + phosphate in the cytosol. Fructose-2, 6-Bisphosphate 2-Phosphatase (EC 3.1.3.46), encoded by HMPREF9610_RS05475 or HMPREF9610_RS05480.
- L-fucose <=> L-fuculose in the cytosol. L-fucose isomerase (EC 5.3.1.25), encoded by HMPREF9610_RS06560 or HMPREF9610_RS06565.
- ATP + L-fucose => ADP + L-Fucose 1-phosphate + H+ in the cytosol. Fucokinase (EC 2.7.1.52), encoded by HMPREF9610_RS01945 or WP_002515850.1.
- GTP + H+ + D-Mannose 1-phosphate => GDP-alpha-D-mannose(2-) + Diphosphate in the cytosol. mannose-1-phosphate guanylyltransferase (EC 2.7.7.13), encoded by (HMPREF9610_RS03815 or WP_002516532.1) or (HMPREF9610_RS03815 or WP_002516532.1).
- H2O + mannotriose (beta-1,4) <=> D-Galactose + Melibiose in the cytosol. Alpha-galactosidase (EC 3.2.1.22), encoded by WP_073842099.1.
- D-Mannitol + NAD+ <=> H+ + D-Mannose + NADH in the cytosol. mannitol:NAD+ 1-oxidoreductase, encoded by WP_002518532.1.
- ATP + D-Mannose => ADP + H+ + D-Mannose 6-phosphate in the cytosol. Hexokinase (D-Mannose:ATP) (EC 2.7.1.1, 2.7.1.7), no gene assigned.
- D-Mannose 1-phosphate <=> D-Mannose 6-phosphate in the cytosol. Phosphomannomutase (EC 5.4.2.8), encoded by WP_002516528.1.
- NAD+ + D-glucitol => D-Fructose + H+ + NADH in the cytosol. D-Sorbitol Dehydrogenase (D-Fructose Producing) (EC 1.1.1.14, 1.1.1.15), encoded by HMPREF9610_RS07935.
- H2O + NAD+ + Salicylaldehyde <=> 2 H+ + NADH + Salicylic acid, o-Hydroxybenzoic acid in the cytosol. salicylaldehyde:NAD+ oxidoreductase, encoded by WP_011183651.1 or HMPREF9610_RS01125.

Genes: WP_002520522.1, HMPREF9610_RS02570, HMPREF9610_RS09370, WP_002516803.1, WP_002515739.1, WP_032497236.1, HMPREF9610_RS02865, WP_002515920.1, HMPREF9610_RS05155, HMPREF9610_RS05475, HMPREF9610_RS05480, HMPREF9610_RS06560, HMPREF9610_RS06565, HMPREF9610_RS01945, WP_002515850.1, HMPREF9610_RS03345, HMPREF9610_RS03815, WP_002516532.1, HMPREF9610_RS05395, HMPREF9610_RS00530, HMPREF9610_RS02615, WP_002539851.1, WP_002515893.1, WP_073842099.1, WP_002518532.1, WP_002516528.1, HMPREF9610_RS07935, WP_011183651.1, HMPREF9610_RS01125, HMPREF9610_RS11955, HMPREF9610_RS02450, HMPREF9610_RS0111050, HMPREF9610_RS0111070, HMPREF9610_RS07700, WP_073842130.1, HMPREF9610_RS10985, HMPREF9610_RS12865, HMPREF9610_RS02890, HMPREF9610_RS0111105, HMPREF9610_RS01470, HMPREF9610_RS10730, HMPREF9610_RS08000, HMPREF9610_RS07655, HMPREF9610_RS12735, HMPREF9610_RS08820, HMPREF9610_RS11895, HMPREF9610_RS07710, WP_002516362.1, HMPREF9610_RS05645

Subsystem: Fructose and mannose metabolism